Alanine and aspartate metabolism in Staphylococcus aureus PPUKM 332 2009
Subsystem of AGORA2 Staphylococcus aureus PPUKM 332 2009, a genome-scale metabolic model of Staphylococcus aureus PPUKM 332 2009, version 2.01. It holds 8 reactions and 8 genes.

1. L-alanine dehydrogenase, EC 1.4.1.1
   L-alanine + H2O + NAD+ → H+ + NADH + Ammonium + Pyruvate  (cytosol)
   Genes: 1235276.3.1498.peg or 1235276.3.1824.peg

2. Alanine Racemase, EC 5.1.1.1
   L-alanine ⇌ D-alanine  (cytosol)
   Genes: 1235276.3.2297.peg

3. D-alanine--D-alanine ligase (EC 6.3.2.4)
   2 D-alanine + ATP → ADP + D-Alanyl-D-alanine + H+ + phosphate  (cytosol)

4. Argininosuccinate Lyase, EC 4.3.2.1
   N(omega)-(L-Arginino)succinate ⇌ L-arginine + Fumarate  (cytosol)
   Genes: 1235276.3.2030_25.peg or 1235276.3.976_26.peg

5. Argininosuccinate Synthase, EC 6.3.4.5
   L-aspartate + ATP + L-citrulline → AMP + N(omega)-(L-Arginino)succinate + H+ + Diphosphate  (cytosol)
   Genes: 1235276.3.977_23.peg

6. Asparagine Synthase (Glutamine-Hydrolysing), EC 6.3.5.4
   L-aspartate + ATP + L-glutamine + H2O → AMP + L-asparagine + L-glutamate + H+ + Diphosphate  (cytosol)

7. L-Asparagine Amidohydrolase / Cyanoamino Acid Metabolism / Nitrogen Metabolism Ec:3.5.1.1 Ec:3.5.1.38
   L-asparagine + H2O → L-aspartate + Ammonium  (cytosol)
   Genes: 1235276.3.1539_15.peg

8. Aspartate Transaminase, EC 2.6.1.1
   2-Oxoglutarate + L-aspartate ⇌ L-glutamate + Oxaloacetate  (cytosol)
   Genes: 1235276.3.2062.peg

Genes: 1235276.3.1498.peg, 1235276.3.1824.peg, 1235276.3.2297.peg, 1235276.3.2030_25.peg, 1235276.3.976_26.peg, 1235276.3.977_23.peg, 1235276.3.2062.peg, 1235276.3.1539_15.peg